AGORA2 Staphylococcus epidermidis M23864W2grey: Pentose phosphate pathway
Organism: Staphylococcus epidermidis M23864W2grey
21 reactions and 30 genes.

- ATP + 2-deoxy-D-ribose → 2-deoxy-D-ribose 5-phosphate(2-) + ADP + H+ in the cytosol. Deoxyribokinase (EC 2.7.1.15), encoded by WP_002456726.1 or HMPREF0794_RS06555 or WP_001832325.1.
- 2-deoxy-D-ribose 5-phosphate(2-) ⇌ Acetaldehyde + Glyceraldehyde 3-phosphate in the cytosol. 2-Deoxy-D-ribose-5-phosphate acetaldehyde-lyase (EC 4.1.2.4), encoded by HMPREF0794_RS00135 or hxlA [WP_001832167.1].
- Glyceraldehyde 3-phosphate + Sedoheptulose 7-phosphate ⇌ D-Erythrose 4-phosphate + D-Fructose 6-phosphate in the cytosol. Transaldolase (EC 2.2.1.2), encoded by 525375.3.1341_41.peg.
- Sedoheptulose 1,7-bisphosphate ⇌ Dihydroxyacetone phosphate + D-Erythrose 4-phosphate in the cytosol. Sedoheptulose 1,7-bisphosphate D-glyceraldehyde-3-phosphate-lyase (EC 4.1.2.13), encoded by HMPREF0794_RS00200 or HMPREF0794_RS06245.
- D-Erythrose 4-phosphate + D-xylulose 5-phosphate(2-) ⇌ D-Fructose 6-phosphate + Glyceraldehyde 3-phosphate in the cytosol. Transketolase (EC 2.2.1.1), encoded by 525375.3.291_42.peg.
- alpha-D-Ribose 5-phosphate + D-xylulose 5-phosphate(2-) ⇌ Glyceraldehyde 3-phosphate + Sedoheptulose 7-phosphate in the cytosol. Transketolase (EC 2.2.1.1), encoded by 525375.3.291_42.peg.
- ATP + Sedoheptulose 7-phosphate → ADP + H+ + Sedoheptulose 1,7-bisphosphate in the cytosol. ATPSedoheptulose 7-phosphate 1-phosphotransferase (EC 2.7.1.11), encoded by HMPREF0794_RS10645 or (HMPREF0794_RS04135 or HMPREF0794_RS04140 or EQW00_RS11005 [WP_001832278.1]).
- 2-Deoxy-D-ribose 1-phosphate ⇌ 2-deoxy-D-ribose 5-phosphate(2-) in the cytosol. 2-Deoxy-D-Ribose 1-Phosphate 1, 5-Phosphomutase Ec:5.4.2.7, encoded by WP_002495578.1 or HMPREF0794_RS00145.
- beta-D-glucose 6-phosphate + NADP+ ⇌ 6-phospho-D-glucono-1,5-lactone + H+ + NADPH in the cytosol. beta-D-Glucose-6-phosphateNADP+ 1-oxoreductase (EC 1.1.1.49), encoded by 525375.3.600_46.peg or 525375.3.602_46.peg.
- 6-phospho-D-glucono-1,5-lactone + H2O → 6-Phospho-D-gluconate + H+ in the cytosol. 6-Phosphogluconolactonase (EC 3.1.1.31), encoded by 525375.3.2192_32.peg.
- 6-Phospho-D-gluconate + NADP+ → CO2 + NADPH + D-ribulose 5-phosphate(2-) in the cytosol. Phosphogluconate Dehydrogenase (EC 1.1.1.351, 1.1.1.44), encoded by 525375.3.133_18.peg.
- D-ribulose 5-phosphate(2-) ⇌ D-xylulose 5-phosphate(2-) in the cytosol. Ribulose 5-Phosphate 3-Epimerase (EC 5.1.3.1), encoded by rpe [WP_001830173.1] or HMPREF0794_RS08440.
- D-Glucose 6-phosphate + NADP+ → 6-phospho-D-glucono-1,5-lactone + H+ + NADPH in the cytosol. glucose 6-phosphate dehydrogenase, encoded by 525375.3.600_46.peg or 525375.3.602_46.peg.
- ATP + D-gluconate → 6-Phospho-D-gluconate + ADP + H+ in the cytosol. gluconokinase (EC 2.7.1.12), encoded by HMPREF0794_RS06730 or HMPREF0794_RS06730.
- alpha-D-Ribose 1-phosphate ⇌ alpha-D-Ribose 5-phosphate in the cytosol. Phosphopentomutase (EC 5.4.2.-, 5.4.2.2, 5.4.2.7), encoded by WP_002495578.1 or HMPREF0794_RS00145.
- ATP + alpha-D-Ribose 5-phosphate ⇌ AMP + H+ + 5-Phospho-alpha-D-ribose 1-diphosphate in the cytosol. Phosphoribosylpyrophosphate Synthetase (EC 2.7.6.1), encoded by HMPREF0794_RS00615 or EQW00_RS11410 [WP_001832233.1].
- ATP + D-ribose → ADP + H+ + alpha-D-Ribose 5-phosphate in the cytosol. Ribokinase (EC 2.7.1.15), encoded by WP_001832325.1 or WP_002456726.1 or HMPREF0794_RS06555.
- ATP + D-ribulose → ADP + H+ + D-ribulose 5-phosphate(2-) in the cytosol. D-Ribulokinase (EC 2.7.1.47), encoded by (HMPREF0794_RS07310 or EQW00_RS03080 [WP_002456635.1]) or (thiM [WP_002469583.1] or HMPREF0794_RS00350).
- ATP + L-Ribulose → ADP + H+ + L-Ribulose 5-phosphate in the cytosol. L-ribulokinase (L-ribulose) (EC 2.7.1.16), encoded by EQW00_RS03080 [WP_002456635.1] or HMPREF0794_RS07310.
- NAD+ + xylitol ⇌ H+ + NADH + D-xylulose in the cytosol. Xylitol Dehydrogenase (D-Xyulose-Forming) (EC 1.1.1.9), encoded by HMPREF0794_RS04165.
- ATP + D-xylulose → ADP + H+ + D-xylulose 5-phosphate(2-) in the cytosol. Xylulokinase (EC 2.7.1.17), encoded by HMPREF0794_RS06560.